Reactions with no subsystem in Saccharomyces cerevisiae S288C (part 96 of 132)
Subsystem of modelSCE_EST (edkerk/pcSecYeastSpecies), a genome-scale metabolic model of Saccharomyces cerevisiae S288C. It holds 21264 reactions and 874 genes.

18318. r_YER043C_peptide_translation
   1802 H2O + 901 ATP + 901 GTP + 45 Ala-tRNA(Ala) + 15 Arg-tRNA(Arg) + 18 Asn-tRNA(Asn) + 23 Asp-tRNA(Asp) + 11 Cys-tRNA(Cys) + 14 Gln-tRNA(Gln) + 32 Glu-tRNA(Glu) + 37 Gly-tRNA(Gly) + 16 His-tRNA(His) + 30 Ile-tRNA(Ile) + 41 Leu-tRNA(Leu) + 29 Lys-tRNA(Lys) + 13 Met-tRNA(Met) + 17 Phe-tRNA(Phe) + 13 Pro-tRNA(Pro) + 22 Ser-tRNA(Ser) + 21 Thr-tRNA(Thr) + 4 Trp-tRNA(Trp) + 12 Tyr-tRNA(Tyr) + 37 Val-tRNA(Val) -> 1802 H+ + 1802 phosphate + 901 ADP + 901 GDP + 45 tRNA(Ala) + 15 tRNA(Arg) + 18 tRNA(Asn) + 23 tRNA(Asp) + 11 tRNA(Cys) + 14 tRNA(Gln) + 32 tRNA(Glu) + 37 tRNA(Gly) + 16 tRNA(His) + 30 tRNA(Ile) + 41 tRNA(Leu) + 29 tRNA(Lys) + 13 tRNA(Met) + 17 tRNA(Phe) + 13 tRNA(Pro) + 22 tRNA(Ser) + 21 tRNA(Thr) + 4 tRNA(Trp) + 12 tRNA(Tyr) + 37 tRNA(Val) + YER043C_peptide  (cytoplasm)

18319. r_YER052C_peptide_translation
   2114 H2O + 1057 ATP + 1057 GTP + 37 Ala-tRNA(Ala) + 19 Arg-tRNA(Arg) + 26 Asn-tRNA(Asn) + 30 Asp-tRNA(Asp) + 10 Cys-tRNA(Cys) + 18 Gln-tRNA(Gln) + 33 Glu-tRNA(Glu) + 28 Gly-tRNA(Gly) + 12 His-tRNA(His) + 41 Ile-tRNA(Ile) + 49 Leu-tRNA(Leu) + 39 Lys-tRNA(Lys) + 10 Met-tRNA(Met) + 21 Phe-tRNA(Phe) + 23 Pro-tRNA(Pro) + 45 Ser-tRNA(Ser) + 30 Thr-tRNA(Thr) + 2 Trp-tRNA(Trp) + 12 Tyr-tRNA(Tyr) + 43 Val-tRNA(Val) -> 2114 H+ + 2114 phosphate + 1057 ADP + 1057 GDP + 37 tRNA(Ala) + 19 tRNA(Arg) + 26 tRNA(Asn) + 30 tRNA(Asp) + 10 tRNA(Cys) + 18 tRNA(Gln) + 33 tRNA(Glu) + 28 tRNA(Gly) + 12 tRNA(His) + 41 tRNA(Ile) + 49 tRNA(Leu) + 39 tRNA(Lys) + 10 tRNA(Met) + 21 tRNA(Phe) + 23 tRNA(Pro) + 45 tRNA(Ser) + 30 tRNA(Thr) + 2 tRNA(Trp) + 12 tRNA(Tyr) + 43 tRNA(Val) + YER052C_peptide  (cytoplasm)

18320. r_YER053C_peptide_translation
   1206 H2O + 603 ATP + 603 GTP + 20 Ala-tRNA(Ala) + 7 Arg-tRNA(Arg) + 10 Asn-tRNA(Asn) + 5 Asp-tRNA(Asp) + 8 Cys-tRNA(Cys) + 13 Gln-tRNA(Gln) + 12 Glu-tRNA(Glu) + 26 Gly-tRNA(Gly) + 3 His-tRNA(His) + 20 Ile-tRNA(Ile) + 23 Leu-tRNA(Leu) + 27 Lys-tRNA(Lys) + 13 Met-tRNA(Met) + 15 Phe-tRNA(Phe) + 13 Pro-tRNA(Pro) + 22 Ser-tRNA(Ser) + 19 Thr-tRNA(Thr) + 6 Trp-tRNA(Trp) + 18 Tyr-tRNA(Tyr) + 21 Val-tRNA(Val) -> 1206 H+ + 1206 phosphate + 603 ADP + 603 GDP + 20 tRNA(Ala) + 7 tRNA(Arg) + 10 tRNA(Asn) + 5 tRNA(Asp) + 8 tRNA(Cys) + 13 tRNA(Gln) + 12 tRNA(Glu) + 26 tRNA(Gly) + 3 tRNA(His) + 20 tRNA(Ile) + 23 tRNA(Leu) + 27 tRNA(Lys) + 13 tRNA(Met) + 15 tRNA(Phe) + 13 tRNA(Pro) + 22 tRNA(Ser) + 19 tRNA(Thr) + 6 tRNA(Trp) + 18 tRNA(Tyr) + 21 tRNA(Val) + YER053C_peptide  (cytoplasm)

18321. r_YER055C_peptide_translation
   1194 H2O + 597 ATP + 597 GTP + 22 Ala-tRNA(Ala) + 14 Arg-tRNA(Arg) + 8 Asn-tRNA(Asn) + 20 Asp-tRNA(Asp) + 5 Cys-tRNA(Cys) + 7 Gln-tRNA(Gln) + 18 Glu-tRNA(Glu) + 20 Gly-tRNA(Gly) + 2 His-tRNA(His) + 23 Ile-tRNA(Ile) + 30 Leu-tRNA(Leu) + 22 Lys-tRNA(Lys) + 7 Met-tRNA(Met) + 10 Phe-tRNA(Phe) + 11 Pro-tRNA(Pro) + 24 Ser-tRNA(Ser) + 19 Thr-tRNA(Thr) + Trp-tRNA(Trp) + 5 Tyr-tRNA(Tyr) + 30 Val-tRNA(Val) -> 1194 H+ + 1194 phosphate + 597 ADP + 597 GDP + 22 tRNA(Ala) + 14 tRNA(Arg) + 8 tRNA(Asn) + 20 tRNA(Asp) + 5 tRNA(Cys) + 7 tRNA(Gln) + 18 tRNA(Glu) + 20 tRNA(Gly) + 2 tRNA(His) + 23 tRNA(Ile) + 30 tRNA(Leu) + 22 tRNA(Lys) + 7 tRNA(Met) + 10 tRNA(Phe) + 11 tRNA(Pro) + 24 tRNA(Ser) + 19 tRNA(Thr) + tRNA(Trp) + 5 tRNA(Tyr) + 30 tRNA(Val) + YER055C_peptide  (cytoplasm)

18322. r_YER056C_peptide_translation
   2138 H2O + 1069 ATP + 1069 GTP + 58 Ala-tRNA(Ala) + 11 Arg-tRNA(Arg) + 27 Asn-tRNA(Asn) + 15 Asp-tRNA(Asp) + 7 Cys-tRNA(Cys) + 10 Gln-tRNA(Gln) + 24 Glu-tRNA(Glu) + 51 Gly-tRNA(Gly) + 5 His-tRNA(His) + 45 Ile-tRNA(Ile) + 46 Leu-tRNA(Leu) + 18 Lys-tRNA(Lys) + 17 Met-tRNA(Met) + 39 Phe-tRNA(Phe) + 15 Pro-tRNA(Pro) + 41 Ser-tRNA(Ser) + 26 Thr-tRNA(Thr) + 15 Trp-tRNA(Trp) + 25 Tyr-tRNA(Tyr) + 39 Val-tRNA(Val) -> 2138 H+ + 2138 phosphate + 1069 ADP + 1069 GDP + 58 tRNA(Ala) + 11 tRNA(Arg) + 27 tRNA(Asn) + 15 tRNA(Asp) + 7 tRNA(Cys) + 10 tRNA(Gln) + 24 tRNA(Glu) + 51 tRNA(Gly) + 5 tRNA(His) + 45 tRNA(Ile) + 46 tRNA(Leu) + 18 tRNA(Lys) + 17 tRNA(Met) + 39 tRNA(Phe) + 15 tRNA(Pro) + 41 tRNA(Ser) + 26 tRNA(Thr) + 15 tRNA(Trp) + 25 tRNA(Tyr) + 39 tRNA(Val) + YER056C_peptide  (cytoplasm)

18323. r_YER060W_peptide_translation
   2118 H2O + 1059 ATP + 1059 GTP + 58 Ala-tRNA(Ala) + 15 Arg-tRNA(Arg) + 24 Asn-tRNA(Asn) + 17 Asp-tRNA(Asp) + 8 Cys-tRNA(Cys) + 9 Gln-tRNA(Gln) + 22 Glu-tRNA(Glu) + 46 Gly-tRNA(Gly) + 7 His-tRNA(His) + 43 Ile-tRNA(Ile) + 47 Leu-tRNA(Leu) + 15 Lys-tRNA(Lys) + 15 Met-tRNA(Met) + 37 Phe-tRNA(Phe) + 19 Pro-tRNA(Pro) + 34 Ser-tRNA(Ser) + 30 Thr-tRNA(Thr) + 14 Trp-tRNA(Trp) + 28 Tyr-tRNA(Tyr) + 41 Val-tRNA(Val) -> 2118 H+ + 2118 phosphate + 1059 ADP + 1059 GDP + 58 tRNA(Ala) + 15 tRNA(Arg) + 24 tRNA(Asn) + 17 tRNA(Asp) + 8 tRNA(Cys) + 9 tRNA(Gln) + 22 tRNA(Glu) + 46 tRNA(Gly) + 7 tRNA(His) + 43 tRNA(Ile) + 47 tRNA(Leu) + 15 tRNA(Lys) + 15 tRNA(Met) + 37 tRNA(Phe) + 19 tRNA(Pro) + 34 tRNA(Ser) + 30 tRNA(Thr) + 14 tRNA(Trp) + 28 tRNA(Tyr) + 41 tRNA(Val) + YER060W_peptide  (cytoplasm)

18324. r_YER060W_A_peptide_translation
   2126 H2O + 1063 ATP + 1063 GTP + 62 Ala-tRNA(Ala) + 13 Arg-tRNA(Arg) + 27 Asn-tRNA(Asn) + 18 Asp-tRNA(Asp) + 9 Cys-tRNA(Cys) + 7 Gln-tRNA(Gln) + 21 Glu-tRNA(Glu) + 54 Gly-tRNA(Gly) + 5 His-tRNA(His) + 42 Ile-tRNA(Ile) + 49 Leu-tRNA(Leu) + 16 Lys-tRNA(Lys) + 16 Met-tRNA(Met) + 35 Phe-tRNA(Phe) + 17 Pro-tRNA(Pro) + 37 Ser-tRNA(Ser) + 23 Thr-tRNA(Thr) + 14 Trp-tRNA(Trp) + 25 Tyr-tRNA(Tyr) + 41 Val-tRNA(Val) -> 2126 H+ + 2126 phosphate + 1063 ADP + 1063 GDP + 62 tRNA(Ala) + 13 tRNA(Arg) + 27 tRNA(Asn) + 18 tRNA(Asp) + 9 tRNA(Cys) + 7 tRNA(Gln) + 21 tRNA(Glu) + 54 tRNA(Gly) + 5 tRNA(His) + 42 tRNA(Ile) + 49 tRNA(Leu) + 16 tRNA(Lys) + 16 tRNA(Met) + 35 tRNA(Phe) + 17 tRNA(Pro) + 37 tRNA(Ser) + 23 tRNA(Thr) + 14 tRNA(Trp) + 25 tRNA(Tyr) + 41 tRNA(Val) + YER060W_A_peptide  (cytoplasm)

18325. r_YER061C_peptide_translation
   1774 H2O + 887 ATP + 887 GTP + 34 Ala-tRNA(Ala) + 18 Arg-tRNA(Arg) + 35 Asn-tRNA(Asn) + 19 Asp-tRNA(Asp) + 10 Cys-tRNA(Cys) + 8 Gln-tRNA(Gln) + 19 Glu-tRNA(Glu) + 38 Gly-tRNA(Gly) + 11 His-tRNA(His) + 33 Ile-tRNA(Ile) + 49 Leu-tRNA(Leu) + 24 Lys-tRNA(Lys) + 9 Met-tRNA(Met) + 17 Phe-tRNA(Phe) + 18 Pro-tRNA(Pro) + 44 Ser-tRNA(Ser) + 28 Thr-tRNA(Thr) + 2 Trp-tRNA(Trp) + 9 Tyr-tRNA(Tyr) + 18 Val-tRNA(Val) -> 1774 H+ + 1774 phosphate + 887 ADP + 887 GDP + 34 tRNA(Ala) + 18 tRNA(Arg) + 35 tRNA(Asn) + 19 tRNA(Asp) + 10 tRNA(Cys) + 8 tRNA(Gln) + 19 tRNA(Glu) + 38 tRNA(Gly) + 11 tRNA(His) + 33 tRNA(Ile) + 49 tRNA(Leu) + 24 tRNA(Lys) + 9 tRNA(Met) + 17 tRNA(Phe) + 18 tRNA(Pro) + 44 tRNA(Ser) + 28 tRNA(Thr) + 2 tRNA(Trp) + 9 tRNA(Tyr) + 18 tRNA(Val) + YER061C_peptide  (cytoplasm)

18326. r_YER062C_peptide_translation
   1006 H2O + 503 ATP + 503 GTP + 27 Ala-tRNA(Ala) + 7 Arg-tRNA(Arg) + 10 Asn-tRNA(Asn) + 19 Asp-tRNA(Asp) + 3 Cys-tRNA(Cys) + 5 Gln-tRNA(Gln) + 17 Glu-tRNA(Glu) + 19 Gly-tRNA(Gly) + 5 His-tRNA(His) + 19 Ile-tRNA(Ile) + 16 Leu-tRNA(Leu) + 25 Lys-tRNA(Lys) + 3 Met-tRNA(Met) + 14 Phe-tRNA(Phe) + 14 Pro-tRNA(Pro) + 8 Ser-tRNA(Ser) + 10 Thr-tRNA(Thr) + 5 Trp-tRNA(Trp) + 9 Tyr-tRNA(Tyr) + 16 Val-tRNA(Val) -> 1006 H+ + 1006 phosphate + 503 ADP + 503 GDP + 27 tRNA(Ala) + 7 tRNA(Arg) + 10 tRNA(Asn) + 19 tRNA(Asp) + 3 tRNA(Cys) + 5 tRNA(Gln) + 17 tRNA(Glu) + 19 tRNA(Gly) + 5 tRNA(His) + 19 tRNA(Ile) + 16 tRNA(Leu) + 25 tRNA(Lys) + 3 tRNA(Met) + 14 tRNA(Phe) + 14 tRNA(Pro) + 8 tRNA(Ser) + 10 tRNA(Thr) + 5 tRNA(Trp) + 9 tRNA(Tyr) + 16 tRNA(Val) + YER062C_peptide  (cytoplasm)

18327. r_YER065C_peptide_translation
   2234 H2O + 1117 ATP + 1117 GTP + 57 Ala-tRNA(Ala) + 26 Arg-tRNA(Arg) + 19 Asn-tRNA(Asn) + 38 Asp-tRNA(Asp) + 6 Cys-tRNA(Cys) + 25 Gln-tRNA(Gln) + 38 Glu-tRNA(Glu) + 36 Gly-tRNA(Gly) + 17 His-tRNA(His) + 31 Ile-tRNA(Ile) + 40 Leu-tRNA(Leu) + 40 Lys-tRNA(Lys) + 18 Met-tRNA(Met) + 24 Phe-tRNA(Phe) + 22 Pro-tRNA(Pro) + 34 Ser-tRNA(Ser) + 30 Thr-tRNA(Thr) + 11 Trp-tRNA(Trp) + 15 Tyr-tRNA(Tyr) + 31 Val-tRNA(Val) -> 2234 H+ + 2234 phosphate + 1117 ADP + 1117 GDP + 57 tRNA(Ala) + 26 tRNA(Arg) + 19 tRNA(Asn) + 38 tRNA(Asp) + 6 tRNA(Cys) + 25 tRNA(Gln) + 38 tRNA(Glu) + 36 tRNA(Gly) + 17 tRNA(His) + 31 tRNA(Ile) + 40 tRNA(Leu) + 40 tRNA(Lys) + 18 tRNA(Met) + 24 tRNA(Phe) + 22 tRNA(Pro) + 34 tRNA(Ser) + 30 tRNA(Thr) + 11 tRNA(Trp) + 15 tRNA(Tyr) + 31 tRNA(Val) + YER065C_peptide  (cytoplasm)

18328. r_YER069W_peptide_translation
   3458 H2O + 1729 ATP + 1729 GTP + 67 Ala-tRNA(Ala) + 36 Arg-tRNA(Arg) + 48 Asn-tRNA(Asn) + 45 Asp-tRNA(Asp) + 8 Cys-tRNA(Cys) + 28 Gln-tRNA(Gln) + 48 Glu-tRNA(Glu) + 62 Gly-tRNA(Gly) + 15 His-tRNA(His) + 64 Ile-tRNA(Ile) + 79 Leu-tRNA(Leu) + 62 Lys-tRNA(Lys) + 10 Met-tRNA(Met) + 30 Phe-tRNA(Phe) + 34 Pro-tRNA(Pro) + 76 Ser-tRNA(Ser) + 42 Thr-tRNA(Thr) + 8 Trp-tRNA(Trp) + 33 Tyr-tRNA(Tyr) + 69 Val-tRNA(Val) -> 3458 H+ + 3458 phosphate + 1729 ADP + 1729 GDP + 67 tRNA(Ala) + 36 tRNA(Arg) + 48 tRNA(Asn) + 45 tRNA(Asp) + 8 tRNA(Cys) + 28 tRNA(Gln) + 48 tRNA(Glu) + 62 tRNA(Gly) + 15 tRNA(His) + 64 tRNA(Ile) + 79 tRNA(Leu) + 62 tRNA(Lys) + 10 tRNA(Met) + 30 tRNA(Phe) + 34 tRNA(Pro) + 76 tRNA(Ser) + 42 tRNA(Thr) + 8 tRNA(Trp) + 33 tRNA(Tyr) + 69 tRNA(Val) + YER069W_peptide  (cytoplasm)

18329. r_YER070W_peptide_translation
   3558 H2O + 1779 ATP + 1779 GTP + 77 Ala-tRNA(Ala) + 42 Arg-tRNA(Arg) + 43 Asn-tRNA(Asn) + 50 Asp-tRNA(Asp) + 14 Cys-tRNA(Cys) + 32 Gln-tRNA(Gln) + 58 Glu-tRNA(Glu) + 50 Gly-tRNA(Gly) + 17 His-tRNA(His) + 59 Ile-tRNA(Ile) + 69 Leu-tRNA(Leu) + 53 Lys-tRNA(Lys) + 28 Met-tRNA(Met) + 31 Phe-tRNA(Phe) + 43 Pro-tRNA(Pro) + 64 Ser-tRNA(Ser) + 58 Thr-tRNA(Thr) + 10 Trp-tRNA(Trp) + 43 Tyr-tRNA(Tyr) + 48 Val-tRNA(Val) -> 3558 H+ + 3558 phosphate + 1779 ADP + 1779 GDP + 77 tRNA(Ala) + 42 tRNA(Arg) + 43 tRNA(Asn) + 50 tRNA(Asp) + 14 tRNA(Cys) + 32 tRNA(Gln) + 58 tRNA(Glu) + 50 tRNA(Gly) + 17 tRNA(His) + 59 tRNA(Ile) + 69 tRNA(Leu) + 53 tRNA(Lys) + 28 tRNA(Met) + 31 tRNA(Phe) + 43 tRNA(Pro) + 64 tRNA(Ser) + 58 tRNA(Thr) + 10 tRNA(Trp) + 43 tRNA(Tyr) + 48 tRNA(Val) + YER070W_peptide  (cytoplasm)

18330. r_YER073W_peptide_translation
   2086 H2O + 1043 ATP + 1043 GTP + 50 Ala-tRNA(Ala) + 20 Arg-tRNA(Arg) + 23 Asn-tRNA(Asn) + 28 Asp-tRNA(Asp) + 6 Cys-tRNA(Cys) + 16 Gln-tRNA(Gln) + 30 Glu-tRNA(Glu) + 42 Gly-tRNA(Gly) + 8 His-tRNA(His) + 33 Ile-tRNA(Ile) + 35 Leu-tRNA(Leu) + 41 Lys-tRNA(Lys) + 9 Met-tRNA(Met) + 24 Phe-tRNA(Phe) + 22 Pro-tRNA(Pro) + 32 Ser-tRNA(Ser) + 33 Thr-tRNA(Thr) + 6 Trp-tRNA(Trp) + 15 Tyr-tRNA(Tyr) + 48 Val-tRNA(Val) -> 2086 H+ + 2086 phosphate + 1043 ADP + 1043 GDP + 50 tRNA(Ala) + 20 tRNA(Arg) + 23 tRNA(Asn) + 28 tRNA(Asp) + 6 tRNA(Cys) + 16 tRNA(Gln) + 30 tRNA(Glu) + 42 tRNA(Gly) + 8 tRNA(His) + 33 tRNA(Ile) + 35 tRNA(Leu) + 41 tRNA(Lys) + 9 tRNA(Met) + 24 tRNA(Phe) + 22 tRNA(Pro) + 32 tRNA(Ser) + 33 tRNA(Thr) + 6 tRNA(Trp) + 15 tRNA(Tyr) + 48 tRNA(Val) + YER073W_peptide  (cytoplasm)

18331. r_YER081W_peptide_translation
   1882 H2O + 941 ATP + 941 GTP + 36 Ala-tRNA(Ala) + 13 Arg-tRNA(Arg) + 31 Asn-tRNA(Asn) + 20 Asp-tRNA(Asp) + 5 Cys-tRNA(Cys) + 22 Gln-tRNA(Gln) + 29 Glu-tRNA(Glu) + 29 Gly-tRNA(Gly) + 11 His-tRNA(His) + 41 Ile-tRNA(Ile) + 43 Leu-tRNA(Leu) + 23 Lys-tRNA(Lys) + 11 Met-tRNA(Met) + 13 Phe-tRNA(Phe) + 17 Pro-tRNA(Pro) + 44 Ser-tRNA(Ser) + 29 Thr-tRNA(Thr) + 3 Trp-tRNA(Trp) + 14 Tyr-tRNA(Tyr) + 36 Val-tRNA(Val) -> 1882 H+ + 1882 phosphate + 941 ADP + 941 GDP + 36 tRNA(Ala) + 13 tRNA(Arg) + 31 tRNA(Asn) + 20 tRNA(Asp) + 5 tRNA(Cys) + 22 tRNA(Gln) + 29 tRNA(Glu) + 29 tRNA(Gly) + 11 tRNA(His) + 41 tRNA(Ile) + 43 tRNA(Leu) + 23 tRNA(Lys) + 11 tRNA(Met) + 13 tRNA(Phe) + 17 tRNA(Pro) + 44 tRNA(Ser) + 29 tRNA(Thr) + 3 tRNA(Trp) + 14 tRNA(Tyr) + 36 tRNA(Val) + YER081W_peptide  (cytoplasm)

18332. r_YER086W_peptide_translation
   2310 H2O + 1155 ATP + 1155 GTP + 41 Ala-tRNA(Ala) + 32 Arg-tRNA(Arg) + 26 Asn-tRNA(Asn) + 27 Asp-tRNA(Asp) + 5 Cys-tRNA(Cys) + 23 Gln-tRNA(Gln) + 34 Glu-tRNA(Glu) + 41 Gly-tRNA(Gly) + 18 His-tRNA(His) + 34 Ile-tRNA(Ile) + 55 Leu-tRNA(Leu) + 34 Lys-tRNA(Lys) + 11 Met-tRNA(Met) + 23 Phe-tRNA(Phe) + 27 Pro-tRNA(Pro) + 40 Ser-tRNA(Ser) + 30 Thr-tRNA(Thr) + Trp-tRNA(Trp) + 20 Tyr-tRNA(Tyr) + 55 Val-tRNA(Val) -> 2310 H+ + 2310 phosphate + 1155 ADP + 1155 GDP + 41 tRNA(Ala) + 32 tRNA(Arg) + 26 tRNA(Asn) + 27 tRNA(Asp) + 5 tRNA(Cys) + 23 tRNA(Gln) + 34 tRNA(Glu) + 41 tRNA(Gly) + 18 tRNA(His) + 34 tRNA(Ile) + 55 tRNA(Leu) + 34 tRNA(Lys) + 11 tRNA(Met) + 23 tRNA(Phe) + 27 tRNA(Pro) + 40 tRNA(Ser) + 30 tRNA(Thr) + tRNA(Trp) + 20 tRNA(Tyr) + 55 tRNA(Val) + YER086W_peptide  (cytoplasm)

18333. r_YER087W_peptide_translation
   2310 H2O + 1155 ATP + 1155 GTP + 24 Ala-tRNA(Ala) + 28 Arg-tRNA(Arg) + 35 Asn-tRNA(Asn) + 41 Asp-tRNA(Asp) + 15 Cys-tRNA(Cys) + 22 Gln-tRNA(Gln) + 37 Glu-tRNA(Glu) + 36 Gly-tRNA(Gly) + 13 His-tRNA(His) + 38 Ile-tRNA(Ile) + 56 Leu-tRNA(Leu) + 50 Lys-tRNA(Lys) + 17 Met-tRNA(Met) + 23 Phe-tRNA(Phe) + 20 Pro-tRNA(Pro) + 45 Ser-tRNA(Ser) + 22 Thr-tRNA(Thr) + 10 Trp-tRNA(Trp) + 18 Tyr-tRNA(Tyr) + 27 Val-tRNA(Val) -> 2310 H+ + 2310 phosphate + 1155 ADP + 1155 GDP + 24 tRNA(Ala) + 28 tRNA(Arg) + 35 tRNA(Asn) + 41 tRNA(Asp) + 15 tRNA(Cys) + 22 tRNA(Gln) + 37 tRNA(Glu) + 36 tRNA(Gly) + 13 tRNA(His) + 38 tRNA(Ile) + 56 tRNA(Leu) + 50 tRNA(Lys) + 17 tRNA(Met) + 23 tRNA(Phe) + 20 tRNA(Pro) + 45 tRNA(Ser) + 22 tRNA(Thr) + 10 tRNA(Trp) + 18 tRNA(Tyr) + 27 tRNA(Val) + YER087W_peptide  (cytoplasm)

18334. r_YER090W_peptide_translation
   2034 H2O + 1017 ATP + 1017 GTP + 34 Ala-tRNA(Ala) + 25 Arg-tRNA(Arg) + 22 Asn-tRNA(Asn) + 35 Asp-tRNA(Asp) + 6 Cys-tRNA(Cys) + 21 Gln-tRNA(Gln) + 32 Glu-tRNA(Glu) + 29 Gly-tRNA(Gly) + 12 His-tRNA(His) + 40 Ile-tRNA(Ile) + 45 Leu-tRNA(Leu) + 30 Lys-tRNA(Lys) + 12 Met-tRNA(Met) + 15 Phe-tRNA(Phe) + 29 Pro-tRNA(Pro) + 35 Ser-tRNA(Ser) + 31 Thr-tRNA(Thr) + 2 Trp-tRNA(Trp) + 22 Tyr-tRNA(Tyr) + 31 Val-tRNA(Val) -> 2034 H+ + 2034 phosphate + 1017 ADP + 1017 GDP + 34 tRNA(Ala) + 25 tRNA(Arg) + 22 tRNA(Asn) + 35 tRNA(Asp) + 6 tRNA(Cys) + 21 tRNA(Gln) + 32 tRNA(Glu) + 29 tRNA(Gly) + 12 tRNA(His) + 40 tRNA(Ile) + 45 tRNA(Leu) + 30 tRNA(Lys) + 12 tRNA(Met) + 15 tRNA(Phe) + 29 tRNA(Pro) + 35 tRNA(Ser) + 31 tRNA(Thr) + 2 tRNA(Trp) + 22 tRNA(Tyr) + 31 tRNA(Val) + YER090W_peptide  (cytoplasm)

18335. r_YER091C_peptide_translation
   3074 H2O + 1537 ATP + 1537 GTP + 65 Ala-tRNA(Ala) + 33 Arg-tRNA(Arg) + 34 Asn-tRNA(Asn) + 48 Asp-tRNA(Asp) + 3 Cys-tRNA(Cys) + 30 Gln-tRNA(Gln) + 53 Glu-tRNA(Glu) + 42 Gly-tRNA(Gly) + 12 His-tRNA(His) + 46 Ile-tRNA(Ile) + 69 Leu-tRNA(Leu) + 61 Lys-tRNA(Lys) + 10 Met-tRNA(Met) + 38 Phe-tRNA(Phe) + 38 Pro-tRNA(Pro) + 48 Ser-tRNA(Ser) + 43 Thr-tRNA(Thr) + 9 Trp-tRNA(Trp) + 25 Tyr-tRNA(Tyr) + 61 Val-tRNA(Val) -> 3074 H+ + 3074 phosphate + 1537 ADP + 1537 GDP + 65 tRNA(Ala) + 33 tRNA(Arg) + 34 tRNA(Asn) + 48 tRNA(Asp) + 3 tRNA(Cys) + 30 tRNA(Gln) + 53 tRNA(Glu) + 42 tRNA(Gly) + 12 tRNA(His) + 46 tRNA(Ile) + 69 tRNA(Leu) + 61 tRNA(Lys) + 10 tRNA(Met) + 38 tRNA(Phe) + 38 tRNA(Pro) + 48 tRNA(Ser) + 43 tRNA(Thr) + 9 tRNA(Trp) + 25 tRNA(Tyr) + 61 tRNA(Val) + YER091C_peptide  (cytoplasm)

18336. r_YER099C_peptide_translation
   1278 H2O + 639 ATP + 639 GTP + 27 Ala-tRNA(Ala) + 15 Arg-tRNA(Arg) + 15 Asn-tRNA(Asn) + 23 Asp-tRNA(Asp) + 6 Cys-tRNA(Cys) + 8 Gln-tRNA(Gln) + 15 Glu-tRNA(Glu) + 19 Gly-tRNA(Gly) + 11 His-tRNA(His) + 29 Ile-tRNA(Ile) + 32 Leu-tRNA(Leu) + 17 Lys-tRNA(Lys) + 8 Met-tRNA(Met) + 8 Phe-tRNA(Phe) + 11 Pro-tRNA(Pro) + 23 Ser-tRNA(Ser) + 19 Thr-tRNA(Thr) + 8 Tyr-tRNA(Tyr) + 25 Val-tRNA(Val) -> 1278 H+ + 1278 phosphate + 639 ADP + 639 GDP + 27 tRNA(Ala) + 15 tRNA(Arg) + 15 tRNA(Asn) + 23 tRNA(Asp) + 6 tRNA(Cys) + 8 tRNA(Gln) + 15 tRNA(Glu) + 19 tRNA(Gly) + 11 tRNA(His) + 29 tRNA(Ile) + 32 tRNA(Leu) + 17 tRNA(Lys) + 8 tRNA(Met) + 8 tRNA(Phe) + 11 tRNA(Pro) + 23 tRNA(Ser) + 19 tRNA(Thr) + 8 tRNA(Tyr) + 25 tRNA(Val) + YER099C_peptide  (cytoplasm)

18337. r_YER119C_peptide_translation
   1798 H2O + 899 ATP + 899 GTP + 41 Ala-tRNA(Ala) + 16 Arg-tRNA(Arg) + 15 Asn-tRNA(Asn) + 8 Asp-tRNA(Asp) + 10 Cys-tRNA(Cys) + 12 Gln-tRNA(Gln) + 13 Glu-tRNA(Glu) + 25 Gly-tRNA(Gly) + 10 His-tRNA(His) + 52 Ile-tRNA(Ile) + 61 Leu-tRNA(Leu) + 14 Lys-tRNA(Lys) + 15 Met-tRNA(Met) + 21 Phe-tRNA(Phe) + 21 Pro-tRNA(Pro) + 40 Ser-tRNA(Ser) + 22 Thr-tRNA(Thr) + 3 Trp-tRNA(Trp) + 15 Tyr-tRNA(Tyr) + 35 Val-tRNA(Val) -> 1798 H+ + 1798 phosphate + 899 ADP + 899 GDP + 41 tRNA(Ala) + 16 tRNA(Arg) + 15 tRNA(Asn) + 8 tRNA(Asp) + 10 tRNA(Cys) + 12 tRNA(Gln) + 13 tRNA(Glu) + 25 tRNA(Gly) + 10 tRNA(His) + 52 tRNA(Ile) + 61 tRNA(Leu) + 14 tRNA(Lys) + 15 tRNA(Met) + 21 tRNA(Phe) + 21 tRNA(Pro) + 40 tRNA(Ser) + 22 tRNA(Thr) + 3 tRNA(Trp) + 15 tRNA(Tyr) + 35 tRNA(Val) + YER119C_peptide  (cytoplasm)

18338. r_YER141W_peptide_translation
   1950 H2O + 975 ATP + 975 GTP + 36 Ala-tRNA(Ala) + 27 Arg-tRNA(Arg) + 16 Asn-tRNA(Asn) + 9 Asp-tRNA(Asp) + 3 Cys-tRNA(Cys) + 15 Gln-tRNA(Gln) + 22 Glu-tRNA(Glu) + 31 Gly-tRNA(Gly) + 10 His-tRNA(His) + 30 Ile-tRNA(Ile) + 61 Leu-tRNA(Leu) + 35 Lys-tRNA(Lys) + 17 Met-tRNA(Met) + 23 Phe-tRNA(Phe) + 22 Pro-tRNA(Pro) + 42 Ser-tRNA(Ser) + 30 Thr-tRNA(Thr) + 15 Trp-tRNA(Trp) + 10 Tyr-tRNA(Tyr) + 33 Val-tRNA(Val) -> 1950 H+ + 1950 phosphate + 975 ADP + 975 GDP + 36 tRNA(Ala) + 27 tRNA(Arg) + 16 tRNA(Asn) + 9 tRNA(Asp) + 3 tRNA(Cys) + 15 tRNA(Gln) + 22 tRNA(Glu) + 31 tRNA(Gly) + 10 tRNA(His) + 30 tRNA(Ile) + 61 tRNA(Leu) + 35 tRNA(Lys) + 17 tRNA(Met) + 23 tRNA(Phe) + 22 tRNA(Pro) + 42 tRNA(Ser) + 30 tRNA(Thr) + 15 tRNA(Trp) + 10 tRNA(Tyr) + 33 tRNA(Val) + YER141W_peptide  (cytoplasm)

18339. r_YER152C_peptide_translation
   1778 H2O + 889 ATP + 889 GTP + 32 Ala-tRNA(Ala) + 24 Arg-tRNA(Arg) + 26 Asn-tRNA(Asn) + 22 Asp-tRNA(Asp) + 6 Cys-tRNA(Cys) + 13 Gln-tRNA(Gln) + 25 Glu-tRNA(Glu) + 31 Gly-tRNA(Gly) + 10 His-tRNA(His) + 34 Ile-tRNA(Ile) + 40 Leu-tRNA(Leu) + 19 Lys-tRNA(Lys) + 14 Met-tRNA(Met) + 20 Phe-tRNA(Phe) + 23 Pro-tRNA(Pro) + 34 Ser-tRNA(Ser) + 33 Thr-tRNA(Thr) + 3 Trp-tRNA(Trp) + 20 Tyr-tRNA(Tyr) + 15 Val-tRNA(Val) -> 1778 H+ + 1778 phosphate + 889 ADP + 889 GDP + 32 tRNA(Ala) + 24 tRNA(Arg) + 26 tRNA(Asn) + 22 tRNA(Asp) + 6 tRNA(Cys) + 13 tRNA(Gln) + 25 tRNA(Glu) + 31 tRNA(Gly) + 10 tRNA(His) + 34 tRNA(Ile) + 40 tRNA(Leu) + 19 tRNA(Lys) + 14 tRNA(Met) + 20 tRNA(Phe) + 23 tRNA(Pro) + 34 tRNA(Ser) + 33 tRNA(Thr) + 3 tRNA(Trp) + 20 tRNA(Tyr) + 15 tRNA(Val) + YER152C_peptide  (cytoplasm)

18340. r_YER163C_peptide_translation
   934 H2O + 467 ATP + 467 GTP + 16 Ala-tRNA(Ala) + 14 Arg-tRNA(Arg) + 12 Asn-tRNA(Asn) + 9 Asp-tRNA(Asp) + 8 Gln-tRNA(Gln) + 21 Glu-tRNA(Glu) + 15 Gly-tRNA(Gly) + 11 His-tRNA(His) + 16 Ile-tRNA(Ile) + 20 Leu-tRNA(Leu) + 8 Lys-tRNA(Lys) + 4 Met-tRNA(Met) + 4 Phe-tRNA(Phe) + 14 Pro-tRNA(Pro) + 12 Ser-tRNA(Ser) + 16 Thr-tRNA(Thr) + 2 Trp-tRNA(Trp) + 14 Tyr-tRNA(Tyr) + 17 Val-tRNA(Val) -> 934 H+ + 934 phosphate + 467 ADP + 467 GDP + 16 tRNA(Ala) + 14 tRNA(Arg) + 12 tRNA(Asn) + 9 tRNA(Asp) + 8 tRNA(Gln) + 21 tRNA(Glu) + 15 tRNA(Gly) + 11 tRNA(His) + 16 tRNA(Ile) + 20 tRNA(Leu) + 8 tRNA(Lys) + 4 tRNA(Met) + 4 tRNA(Phe) + 14 tRNA(Pro) + 12 tRNA(Ser) + 16 tRNA(Thr) + 2 tRNA(Trp) + 14 tRNA(Tyr) + 17 tRNA(Val) + YER163C_peptide  (cytoplasm)

18341. r_YER170W_peptide_translation
   906 H2O + 453 ATP + 453 GTP + 12 Ala-tRNA(Ala) + 13 Arg-tRNA(Arg) + 6 Asn-tRNA(Asn) + 14 Asp-tRNA(Asp) + 9 Gln-tRNA(Gln) + 14 Glu-tRNA(Glu) + 15 Gly-tRNA(Gly) + 3 His-tRNA(His) + 14 Ile-tRNA(Ile) + 34 Leu-tRNA(Leu) + 18 Lys-tRNA(Lys) + 3 Met-tRNA(Met) + 5 Phe-tRNA(Phe) + 13 Pro-tRNA(Pro) + 17 Ser-tRNA(Ser) + 17 Thr-tRNA(Thr) + 2 Trp-tRNA(Trp) + 8 Tyr-tRNA(Tyr) + 9 Val-tRNA(Val) -> 906 H+ + 906 phosphate + 453 ADP + 453 GDP + 12 tRNA(Ala) + 13 tRNA(Arg) + 6 tRNA(Asn) + 14 tRNA(Asp) + 9 tRNA(Gln) + 14 tRNA(Glu) + 15 tRNA(Gly) + 3 tRNA(His) + 14 tRNA(Ile) + 34 tRNA(Leu) + 18 tRNA(Lys) + 3 tRNA(Met) + 5 tRNA(Phe) + 13 tRNA(Pro) + 17 tRNA(Ser) + 17 tRNA(Thr) + 2 tRNA(Trp) + 8 tRNA(Tyr) + 9 tRNA(Val) + YER170W_peptide  (cytoplasm)

18342. r_YER174C_peptide_translation
   982 H2O + 491 ATP + 491 GTP + 18 Ala-tRNA(Ala) + 8 Arg-tRNA(Arg) + 9 Asn-tRNA(Asn) + 16 Asp-tRNA(Asp) + 2 Cys-tRNA(Cys) + 15 Gln-tRNA(Gln) + 26 Glu-tRNA(Glu) + 10 Gly-tRNA(Gly) + 3 His-tRNA(His) + 17 Ile-tRNA(Ile) + 19 Leu-tRNA(Leu) + 16 Lys-tRNA(Lys) + 5 Met-tRNA(Met) + 16 Phe-tRNA(Phe) + 11 Pro-tRNA(Pro) + 22 Ser-tRNA(Ser) + 10 Thr-tRNA(Thr) + 2 Trp-tRNA(Trp) + 4 Tyr-tRNA(Tyr) + 16 Val-tRNA(Val) -> 982 H+ + 982 phosphate + 491 ADP + 491 GDP + 18 tRNA(Ala) + 8 tRNA(Arg) + 9 tRNA(Asn) + 16 tRNA(Asp) + 2 tRNA(Cys) + 15 tRNA(Gln) + 26 tRNA(Glu) + 10 tRNA(Gly) + 3 tRNA(His) + 17 tRNA(Ile) + 19 tRNA(Leu) + 16 tRNA(Lys) + 5 tRNA(Met) + 16 tRNA(Phe) + 11 tRNA(Pro) + 22 tRNA(Ser) + 10 tRNA(Thr) + 2 tRNA(Trp) + 4 tRNA(Tyr) + 16 tRNA(Val) + YER174C_peptide  (cytoplasm)

18343. r_YER175C_peptide_translation
   1202 H2O + 601 ATP + 601 GTP + 16 Ala-tRNA(Ala) + 15 Arg-tRNA(Arg) + 7 Asn-tRNA(Asn) + 28 Asp-tRNA(Asp) + 3 Cys-tRNA(Cys) + 12 Gln-tRNA(Gln) + 19 Glu-tRNA(Glu) + 14 Gly-tRNA(Gly) + 7 His-tRNA(His) + 16 Ile-tRNA(Ile) + 20 Leu-tRNA(Leu) + 27 Lys-tRNA(Lys) + 8 Met-tRNA(Met) + 17 Phe-tRNA(Phe) + 15 Pro-tRNA(Pro) + 24 Ser-tRNA(Ser) + 14 Thr-tRNA(Thr) + 7 Trp-tRNA(Trp) + 14 Tyr-tRNA(Tyr) + 17 Val-tRNA(Val) -> 1202 H+ + 1202 phosphate + 601 ADP + 601 GDP + 16 tRNA(Ala) + 15 tRNA(Arg) + 7 tRNA(Asn) + 28 tRNA(Asp) + 3 tRNA(Cys) + 12 tRNA(Gln) + 19 tRNA(Glu) + 14 tRNA(Gly) + 7 tRNA(His) + 16 tRNA(Ile) + 20 tRNA(Leu) + 27 tRNA(Lys) + 8 tRNA(Met) + 17 tRNA(Phe) + 15 tRNA(Pro) + 24 tRNA(Ser) + 14 tRNA(Thr) + 7 tRNA(Trp) + 14 tRNA(Tyr) + 17 tRNA(Val) + YER175C_peptide  (cytoplasm)

18344. r_YER178W_peptide_translation
   1686 H2O + 843 ATP + 843 GTP + 40 Ala-tRNA(Ala) + 22 Arg-tRNA(Arg) + 10 Asn-tRNA(Asn) + 22 Asp-tRNA(Asp) + 7 Cys-tRNA(Cys) + 14 Gln-tRNA(Gln) + 26 Glu-tRNA(Glu) + 39 Gly-tRNA(Gly) + 8 His-tRNA(His) + 20 Ile-tRNA(Ile) + 33 Leu-tRNA(Leu) + 29 Lys-tRNA(Lys) + 18 Met-tRNA(Met) + 16 Phe-tRNA(Phe) + 18 Pro-tRNA(Pro) + 28 Ser-tRNA(Ser) + 24 Thr-tRNA(Thr) + 3 Trp-tRNA(Trp) + 21 Tyr-tRNA(Tyr) + 23 Val-tRNA(Val) -> 1686 H+ + 1686 phosphate + 843 ADP + 843 GDP + 40 tRNA(Ala) + 22 tRNA(Arg) + 10 tRNA(Asn) + 22 tRNA(Asp) + 7 tRNA(Cys) + 14 tRNA(Gln) + 26 tRNA(Glu) + 39 tRNA(Gly) + 8 tRNA(His) + 20 tRNA(Ile) + 33 tRNA(Leu) + 29 tRNA(Lys) + 18 tRNA(Met) + 16 tRNA(Phe) + 18 tRNA(Pro) + 28 tRNA(Ser) + 24 tRNA(Thr) + 3 tRNA(Trp) + 21 tRNA(Tyr) + 23 tRNA(Val) + YER178W_peptide  (cytoplasm)

18345. r_YER183C_peptide_translation
   850 H2O + 425 ATP + 425 GTP + 12 Ala-tRNA(Ala) + 12 Arg-tRNA(Arg) + 3 Asn-tRNA(Asn) + 14 Asp-tRNA(Asp) + 5 Cys-tRNA(Cys) + 11 Gln-tRNA(Gln) + 13 Glu-tRNA(Glu) + 13 Gly-tRNA(Gly) + 12 His-tRNA(His) + 16 Ile-tRNA(Ile) + 19 Leu-tRNA(Leu) + 13 Lys-tRNA(Lys) + 9 Met-tRNA(Met) + 8 Phe-tRNA(Phe) + 10 Pro-tRNA(Pro) + 14 Ser-tRNA(Ser) + 7 Thr-tRNA(Thr) + Trp-tRNA(Trp) + 7 Tyr-tRNA(Tyr) + 13 Val-tRNA(Val) -> 850 H+ + 850 phosphate + 425 ADP + 425 GDP + 12 tRNA(Ala) + 12 tRNA(Arg) + 3 tRNA(Asn) + 14 tRNA(Asp) + 5 tRNA(Cys) + 11 tRNA(Gln) + 13 tRNA(Glu) + 13 tRNA(Gly) + 12 tRNA(His) + 16 tRNA(Ile) + 19 tRNA(Leu) + 13 tRNA(Lys) + 9 tRNA(Met) + 8 tRNA(Phe) + 10 tRNA(Pro) + 14 tRNA(Ser) + 7 tRNA(Thr) + tRNA(Trp) + 7 tRNA(Tyr) + 13 tRNA(Val) + YER183C_peptide  (cytoplasm)

18346. r_YFL001W_peptide_translation
   1774 H2O + 887 ATP + 887 GTP + 25 Ala-tRNA(Ala) + 25 Arg-tRNA(Arg) + 30 Asn-tRNA(Asn) + 23 Asp-tRNA(Asp) + 9 Cys-tRNA(Cys) + 13 Gln-tRNA(Gln) + 28 Glu-tRNA(Glu) + 16 Gly-tRNA(Gly) + 8 His-tRNA(His) + 28 Ile-tRNA(Ile) + 36 Leu-tRNA(Leu) + 44 Lys-tRNA(Lys) + 12 Met-tRNA(Met) + 22 Phe-tRNA(Phe) + 20 Pro-tRNA(Pro) + 28 Ser-tRNA(Ser) + 25 Thr-tRNA(Thr) + 4 Trp-tRNA(Trp) + 16 Tyr-tRNA(Tyr) + 31 Val-tRNA(Val) -> 1774 H+ + 1774 phosphate + 887 ADP + 887 GDP + 25 tRNA(Ala) + 25 tRNA(Arg) + 30 tRNA(Asn) + 23 tRNA(Asp) + 9 tRNA(Cys) + 13 tRNA(Gln) + 28 tRNA(Glu) + 16 tRNA(Gly) + 8 tRNA(His) + 28 tRNA(Ile) + 36 tRNA(Leu) + 44 tRNA(Lys) + 12 tRNA(Met) + 22 tRNA(Phe) + 20 tRNA(Pro) + 28 tRNA(Ser) + 25 tRNA(Thr) + 4 tRNA(Trp) + 16 tRNA(Tyr) + 31 tRNA(Val) + YFL001W_peptide  (cytoplasm)

18347. r_YFL011W_peptide_translation
   2190 H2O + 1095 ATP + 1095 GTP + 32 Ala-tRNA(Ala) + 25 Arg-tRNA(Arg) + 15 Asn-tRNA(Asn) + 14 Asp-tRNA(Asp) + 12 Cys-tRNA(Cys) + 15 Gln-tRNA(Gln) + 21 Glu-tRNA(Glu) + 53 Gly-tRNA(Gly) + 2 His-tRNA(His) + 50 Ile-tRNA(Ile) + 41 Leu-tRNA(Leu) + 23 Lys-tRNA(Lys) + 19 Met-tRNA(Met) + 41 Phe-tRNA(Phe) + 20 Pro-tRNA(Pro) + 45 Ser-tRNA(Ser) + 35 Thr-tRNA(Thr) + 13 Trp-tRNA(Trp) + 23 Tyr-tRNA(Tyr) + 48 Val-tRNA(Val) -> 2190 H+ + 2190 phosphate + 1095 ADP + 1095 GDP + 32 tRNA(Ala) + 25 tRNA(Arg) + 15 tRNA(Asn) + 14 tRNA(Asp) + 12 tRNA(Cys) + 15 tRNA(Gln) + 21 tRNA(Glu) + 53 tRNA(Gly) + 2 tRNA(His) + 50 tRNA(Ile) + 41 tRNA(Leu) + 23 tRNA(Lys) + 19 tRNA(Met) + 41 tRNA(Phe) + 20 tRNA(Pro) + 45 tRNA(Ser) + 35 tRNA(Thr) + 13 tRNA(Trp) + 23 tRNA(Tyr) + 48 tRNA(Val) + YFL011W_peptide  (cytoplasm)

18348. r_YFL017C_peptide_translation
   642 H2O + 321 ATP + 321 GTP + 5 Ala-tRNA(Ala) + 5 Arg-tRNA(Arg) + 8 Asn-tRNA(Asn) + 10 Asp-tRNA(Asp) + 4 Cys-tRNA(Cys) + 6 Gln-tRNA(Gln) + 14 Glu-tRNA(Glu) + 13 Gly-tRNA(Gly) + 2 His-tRNA(His) + 17 Ile-tRNA(Ile) + 12 Leu-tRNA(Leu) + 14 Lys-tRNA(Lys) + 6 Met-tRNA(Met) + 5 Phe-tRNA(Phe) + 3 Pro-tRNA(Pro) + 5 Ser-tRNA(Ser) + 11 Thr-tRNA(Thr) + 2 Trp-tRNA(Trp) + 7 Tyr-tRNA(Tyr) + 11 Val-tRNA(Val) -> 642 H+ + 642 phosphate + 321 ADP + 321 GDP + 5 tRNA(Ala) + 5 tRNA(Arg) + 8 tRNA(Asn) + 10 tRNA(Asp) + 4 tRNA(Cys) + 6 tRNA(Gln) + 14 tRNA(Glu) + 13 tRNA(Gly) + 2 tRNA(His) + 17 tRNA(Ile) + 12 tRNA(Leu) + 14 tRNA(Lys) + 6 tRNA(Met) + 5 tRNA(Phe) + 3 tRNA(Pro) + 5 tRNA(Ser) + 11 tRNA(Thr) + 2 tRNA(Trp) + 7 tRNA(Tyr) + 11 tRNA(Val) + YFL017C_peptide  (cytoplasm)

18349. r_YFL018C_peptide_translation
   2002 H2O + 1001 ATP + 1001 GTP + 45 Ala-tRNA(Ala) + 17 Arg-tRNA(Arg) + 25 Asn-tRNA(Asn) + 24 Asp-tRNA(Asp) + 5 Cys-tRNA(Cys) + 13 Gln-tRNA(Gln) + 38 Glu-tRNA(Glu) + 48 Gly-tRNA(Gly) + 14 His-tRNA(His) + 40 Ile-tRNA(Ile) + 37 Leu-tRNA(Leu) + 47 Lys-tRNA(Lys) + 10 Met-tRNA(Met) + 17 Phe-tRNA(Phe) + 15 Pro-tRNA(Pro) + 24 Ser-tRNA(Ser) + 27 Thr-tRNA(Thr) + Trp-tRNA(Trp) + 10 Tyr-tRNA(Tyr) + 43 Val-tRNA(Val) -> 2002 H+ + 2002 phosphate + 1001 ADP + 1001 GDP + 45 tRNA(Ala) + 17 tRNA(Arg) + 25 tRNA(Asn) + 24 tRNA(Asp) + 5 tRNA(Cys) + 13 tRNA(Gln) + 38 tRNA(Glu) + 48 tRNA(Gly) + 14 tRNA(His) + 40 tRNA(Ile) + 37 tRNA(Leu) + 47 tRNA(Lys) + 10 tRNA(Met) + 17 tRNA(Phe) + 15 tRNA(Pro) + 24 tRNA(Ser) + 27 tRNA(Thr) + tRNA(Trp) + 10 tRNA(Tyr) + 43 tRNA(Val) + YFL018C_peptide  (cytoplasm)

18350. r_YFL022C_peptide_translation
   2018 H2O + 1009 ATP + 1009 GTP + 27 Ala-tRNA(Ala) + 19 Arg-tRNA(Arg) + 26 Asn-tRNA(Asn) + 35 Asp-tRNA(Asp) + Cys-tRNA(Cys) + 25 Gln-tRNA(Gln) + 38 Glu-tRNA(Glu) + 28 Gly-tRNA(Gly) + 12 His-tRNA(His) + 27 Ile-tRNA(Ile) + 58 Leu-tRNA(Leu) + 41 Lys-tRNA(Lys) + 15 Met-tRNA(Met) + 26 Phe-tRNA(Phe) + 20 Pro-tRNA(Pro) + 31 Ser-tRNA(Ser) + 30 Thr-tRNA(Thr) + 6 Trp-tRNA(Trp) + 15 Tyr-tRNA(Tyr) + 24 Val-tRNA(Val) -> 2018 H+ + 2018 phosphate + 1009 ADP + 1009 GDP + 27 tRNA(Ala) + 19 tRNA(Arg) + 26 tRNA(Asn) + 35 tRNA(Asp) + tRNA(Cys) + 25 tRNA(Gln) + 38 tRNA(Glu) + 28 tRNA(Gly) + 12 tRNA(His) + 27 tRNA(Ile) + 58 tRNA(Leu) + 41 tRNA(Lys) + 15 tRNA(Met) + 26 tRNA(Phe) + 20 tRNA(Pro) + 31 tRNA(Ser) + 30 tRNA(Thr) + 6 tRNA(Trp) + 15 tRNA(Tyr) + 24 tRNA(Val) + YFL022C_peptide  (cytoplasm)

18351. r_YFL030W_peptide_translation
   1546 H2O + 773 ATP + 773 GTP + 33 Ala-tRNA(Ala) + 13 Arg-tRNA(Arg) + 14 Asn-tRNA(Asn) + 21 Asp-tRNA(Asp) + 6 Cys-tRNA(Cys) + 11 Gln-tRNA(Gln) + 15 Glu-tRNA(Glu) + 27 Gly-tRNA(Gly) + 10 His-tRNA(His) + 23 Ile-tRNA(Ile) + 37 Leu-tRNA(Leu) + 25 Lys-tRNA(Lys) + 8 Met-tRNA(Met) + 19 Phe-tRNA(Phe) + 18 Pro-tRNA(Pro) + 38 Ser-tRNA(Ser) + 20 Thr-tRNA(Thr) + 5 Trp-tRNA(Trp) + 10 Tyr-tRNA(Tyr) + 33 Val-tRNA(Val) -> 1546 H+ + 1546 phosphate + 773 ADP + 773 GDP + 33 tRNA(Ala) + 13 tRNA(Arg) + 14 tRNA(Asn) + 21 tRNA(Asp) + 6 tRNA(Cys) + 11 tRNA(Gln) + 15 tRNA(Glu) + 27 tRNA(Gly) + 10 tRNA(His) + 23 tRNA(Ile) + 37 tRNA(Leu) + 25 tRNA(Lys) + 8 tRNA(Met) + 19 tRNA(Phe) + 18 tRNA(Pro) + 38 tRNA(Ser) + 20 tRNA(Thr) + 5 tRNA(Trp) + 10 tRNA(Tyr) + 33 tRNA(Val) + YFL030W_peptide  (cytoplasm)

18352. r_YFL045C_peptide_translation
   1022 H2O + 511 ATP + 511 GTP + 11 Ala-tRNA(Ala) + 13 Arg-tRNA(Arg) + 11 Asn-tRNA(Asn) + 16 Asp-tRNA(Asp) + 3 Cys-tRNA(Cys) + 7 Gln-tRNA(Gln) + 25 Glu-tRNA(Glu) + 20 Gly-tRNA(Gly) + 4 His-tRNA(His) + 14 Ile-tRNA(Ile) + 25 Leu-tRNA(Leu) + 19 Lys-tRNA(Lys) + 4 Met-tRNA(Met) + 20 Phe-tRNA(Phe) + 8 Pro-tRNA(Pro) + 15 Ser-tRNA(Ser) + 14 Thr-tRNA(Thr) + 2 Trp-tRNA(Trp) + 9 Tyr-tRNA(Tyr) + 15 Val-tRNA(Val) -> 1022 H+ + 1022 phosphate + 511 ADP + 511 GDP + 11 tRNA(Ala) + 13 tRNA(Arg) + 11 tRNA(Asn) + 16 tRNA(Asp) + 3 tRNA(Cys) + 7 tRNA(Gln) + 25 tRNA(Glu) + 20 tRNA(Gly) + 4 tRNA(His) + 14 tRNA(Ile) + 25 tRNA(Leu) + 19 tRNA(Lys) + 4 tRNA(Met) + 20 tRNA(Phe) + 8 tRNA(Pro) + 15 tRNA(Ser) + 14 tRNA(Thr) + 2 tRNA(Trp) + 9 tRNA(Tyr) + 15 tRNA(Val) + YFL045C_peptide  (cytoplasm)

18353. r_YFL053W_peptide_translation
   2370 H2O + 1185 ATP + 1185 GTP + 73 Ala-tRNA(Ala) + 18 Arg-tRNA(Arg) + 18 Asn-tRNA(Asn) + 33 Asp-tRNA(Asp) + 2 Cys-tRNA(Cys) + 11 Gln-tRNA(Gln) + 38 Glu-tRNA(Glu) + 66 Gly-tRNA(Gly) + 12 His-tRNA(His) + 32 Ile-tRNA(Ile) + 55 Leu-tRNA(Leu) + 41 Lys-tRNA(Lys) + 13 Met-tRNA(Met) + 13 Phe-tRNA(Phe) + 25 Pro-tRNA(Pro) + 41 Ser-tRNA(Ser) + 32 Thr-tRNA(Thr) + 3 Trp-tRNA(Trp) + 22 Tyr-tRNA(Tyr) + 44 Val-tRNA(Val) -> 2370 H+ + 2370 phosphate + 1185 ADP + 1185 GDP + 73 tRNA(Ala) + 18 tRNA(Arg) + 18 tRNA(Asn) + 33 tRNA(Asp) + 2 tRNA(Cys) + 11 tRNA(Gln) + 38 tRNA(Glu) + 66 tRNA(Gly) + 12 tRNA(His) + 32 tRNA(Ile) + 55 tRNA(Leu) + 41 tRNA(Lys) + 13 tRNA(Met) + 13 tRNA(Phe) + 25 tRNA(Pro) + 41 tRNA(Ser) + 32 tRNA(Thr) + 3 tRNA(Trp) + 22 tRNA(Tyr) + 44 tRNA(Val) + YFL053W_peptide  (cytoplasm)

18354. r_YFL054C_peptide_translation
   2590 H2O + 1295 ATP + 1295 GTP + 48 Ala-tRNA(Ala) + 33 Arg-tRNA(Arg) + 38 Asn-tRNA(Asn) + 29 Asp-tRNA(Asp) + 4 Cys-tRNA(Cys) + 16 Gln-tRNA(Gln) + 36 Glu-tRNA(Glu) + 64 Gly-tRNA(Gly) + 11 His-tRNA(His) + 36 Ile-tRNA(Ile) + 46 Leu-tRNA(Leu) + 36 Lys-tRNA(Lys) + 17 Met-tRNA(Met) + 26 Phe-tRNA(Phe) + 35 Pro-tRNA(Pro) + 65 Ser-tRNA(Ser) + 41 Thr-tRNA(Thr) + 13 Trp-tRNA(Trp) + 20 Tyr-tRNA(Tyr) + 33 Val-tRNA(Val) -> 2590 H+ + 2590 phosphate + 1295 ADP + 1295 GDP + 48 tRNA(Ala) + 33 tRNA(Arg) + 38 tRNA(Asn) + 29 tRNA(Asp) + 4 tRNA(Cys) + 16 tRNA(Gln) + 36 tRNA(Glu) + 64 tRNA(Gly) + 11 tRNA(His) + 36 tRNA(Ile) + 46 tRNA(Leu) + 36 tRNA(Lys) + 17 tRNA(Met) + 26 tRNA(Phe) + 35 tRNA(Pro) + 65 tRNA(Ser) + 41 tRNA(Thr) + 13 tRNA(Trp) + 20 tRNA(Tyr) + 33 tRNA(Val) + YFL054C_peptide  (cytoplasm)

18355. r_YFL055W_peptide_translation
   2238 H2O + 1119 ATP + 1119 GTP + 56 Ala-tRNA(Ala) + 22 Arg-tRNA(Arg) + 22 Asn-tRNA(Asn) + 20 Asp-tRNA(Asp) + 5 Cys-tRNA(Cys) + 8 Gln-tRNA(Gln) + 21 Glu-tRNA(Glu) + 49 Gly-tRNA(Gly) + 9 His-tRNA(His) + 50 Ile-tRNA(Ile) + 59 Leu-tRNA(Leu) + 19 Lys-tRNA(Lys) + 7 Met-tRNA(Met) + 35 Phe-tRNA(Phe) + 24 Pro-tRNA(Pro) + 42 Ser-tRNA(Ser) + 25 Thr-tRNA(Thr) + 12 Trp-tRNA(Trp) + 27 Tyr-tRNA(Tyr) + 47 Val-tRNA(Val) -> 2238 H+ + 2238 phosphate + 1119 ADP + 1119 GDP + 56 tRNA(Ala) + 22 tRNA(Arg) + 22 tRNA(Asn) + 20 tRNA(Asp) + 5 tRNA(Cys) + 8 tRNA(Gln) + 21 tRNA(Glu) + 49 tRNA(Gly) + 9 tRNA(His) + 50 tRNA(Ile) + 59 tRNA(Leu) + 19 tRNA(Lys) + 7 tRNA(Met) + 35 tRNA(Phe) + 24 tRNA(Pro) + 42 tRNA(Ser) + 25 tRNA(Thr) + 12 tRNA(Trp) + 27 tRNA(Tyr) + 47 tRNA(Val) + YFL055W_peptide  (cytoplasm)

18356. r_YFL058W_peptide_translation
   1366 H2O + 683 ATP + 683 GTP + 24 Ala-tRNA(Ala) + 11 Arg-tRNA(Arg) + 10 Asn-tRNA(Asn) + 19 Asp-tRNA(Asp) + 10 Cys-tRNA(Cys) + 14 Gln-tRNA(Gln) + 23 Glu-tRNA(Glu) + 23 Gly-tRNA(Gly) + 5 His-tRNA(His) + 21 Ile-tRNA(Ile) + 33 Leu-tRNA(Leu) + 34 Lys-tRNA(Lys) + 10 Met-tRNA(Met) + 13 Phe-tRNA(Phe) + 18 Pro-tRNA(Pro) + 15 Ser-tRNA(Ser) + 17 Thr-tRNA(Thr) + 4 Trp-tRNA(Trp) + 20 Tyr-tRNA(Tyr) + 17 Val-tRNA(Val) -> 1366 H+ + 1366 phosphate + 683 ADP + 683 GDP + 24 tRNA(Ala) + 11 tRNA(Arg) + 10 tRNA(Asn) + 19 tRNA(Asp) + 10 tRNA(Cys) + 14 tRNA(Gln) + 23 tRNA(Glu) + 23 tRNA(Gly) + 5 tRNA(His) + 21 tRNA(Ile) + 33 tRNA(Leu) + 34 tRNA(Lys) + 10 tRNA(Met) + 13 tRNA(Phe) + 18 tRNA(Pro) + 15 tRNA(Ser) + 17 tRNA(Thr) + 4 tRNA(Trp) + 20 tRNA(Tyr) + 17 tRNA(Val) + YFL058W_peptide  (cytoplasm)

18357. r_YFL059W_peptide_translation
   1198 H2O + 599 ATP + 599 GTP + 34 Ala-tRNA(Ala) + 11 Arg-tRNA(Arg) + 7 Asn-tRNA(Asn) + 15 Asp-tRNA(Asp) + 5 Cys-tRNA(Cys) + 10 Gln-tRNA(Gln) + 26 Glu-tRNA(Glu) + 26 Gly-tRNA(Gly) + 6 His-tRNA(His) + 22 Ile-tRNA(Ile) + 23 Leu-tRNA(Leu) + 22 Lys-tRNA(Lys) + 13 Met-tRNA(Met) + 8 Phe-tRNA(Phe) + 11 Pro-tRNA(Pro) + 16 Ser-tRNA(Ser) + 14 Thr-tRNA(Thr) + 2 Trp-tRNA(Trp) + 3 Tyr-tRNA(Tyr) + 25 Val-tRNA(Val) -> 1198 H+ + 1198 phosphate + 599 ADP + 599 GDP + 34 tRNA(Ala) + 11 tRNA(Arg) + 7 tRNA(Asn) + 15 tRNA(Asp) + 5 tRNA(Cys) + 10 tRNA(Gln) + 26 tRNA(Glu) + 26 tRNA(Gly) + 6 tRNA(His) + 22 tRNA(Ile) + 23 tRNA(Leu) + 22 tRNA(Lys) + 13 tRNA(Met) + 8 tRNA(Phe) + 11 tRNA(Pro) + 16 tRNA(Ser) + 14 tRNA(Thr) + 2 tRNA(Trp) + 3 tRNA(Tyr) + 25 tRNA(Val) + YFL059W_peptide  (cytoplasm)

18358. r_YFL060C_peptide_translation
   894 H2O + 447 ATP + 447 GTP + 17 Ala-tRNA(Ala) + 9 Arg-tRNA(Arg) + 13 Asn-tRNA(Asn) + 12 Asp-tRNA(Asp) + 5 Cys-tRNA(Cys) + 10 Gln-tRNA(Gln) + 14 Glu-tRNA(Glu) + 11 Gly-tRNA(Gly) + 7 His-tRNA(His) + 16 Ile-tRNA(Ile) + 20 Leu-tRNA(Leu) + 17 Lys-tRNA(Lys) + 4 Met-tRNA(Met) + 13 Phe-tRNA(Phe) + 7 Pro-tRNA(Pro) + 11 Ser-tRNA(Ser) + 10 Thr-tRNA(Thr) + 2 Trp-tRNA(Trp) + 6 Tyr-tRNA(Tyr) + 19 Val-tRNA(Val) -> 894 H+ + 894 phosphate + 447 ADP + 447 GDP + 17 tRNA(Ala) + 9 tRNA(Arg) + 13 tRNA(Asn) + 12 tRNA(Asp) + 5 tRNA(Cys) + 10 tRNA(Gln) + 14 tRNA(Glu) + 11 tRNA(Gly) + 7 tRNA(His) + 16 tRNA(Ile) + 20 tRNA(Leu) + 17 tRNA(Lys) + 4 tRNA(Met) + 13 tRNA(Phe) + 7 tRNA(Pro) + 11 tRNA(Ser) + 10 tRNA(Thr) + 2 tRNA(Trp) + 6 tRNA(Tyr) + 19 tRNA(Val) + YFL060C_peptide  (cytoplasm)

18359. r_YFL061W_peptide_translation
   906 H2O + 453 ATP + 453 GTP + 18 Ala-tRNA(Ala) + 13 Arg-tRNA(Arg) + 12 Asn-tRNA(Asn) + 14 Asp-tRNA(Asp) + 3 Cys-tRNA(Cys) + 8 Gln-tRNA(Gln) + 11 Glu-tRNA(Glu) + 12 Gly-tRNA(Gly) + 6 His-tRNA(His) + 14 Ile-tRNA(Ile) + 19 Leu-tRNA(Leu) + 7 Lys-tRNA(Lys) + 4 Met-tRNA(Met) + 9 Phe-tRNA(Phe) + 11 Pro-tRNA(Pro) + 13 Ser-tRNA(Ser) + 20 Thr-tRNA(Thr) + 3 Trp-tRNA(Trp) + 9 Tyr-tRNA(Tyr) + 20 Val-tRNA(Val) -> 906 H+ + 906 phosphate + 453 ADP + 453 GDP + 18 tRNA(Ala) + 13 tRNA(Arg) + 12 tRNA(Asn) + 14 tRNA(Asp) + 3 tRNA(Cys) + 8 tRNA(Gln) + 11 tRNA(Glu) + 12 tRNA(Gly) + 6 tRNA(His) + 14 tRNA(Ile) + 19 tRNA(Leu) + 7 tRNA(Lys) + 4 tRNA(Met) + 9 tRNA(Phe) + 11 tRNA(Pro) + 13 tRNA(Ser) + 20 tRNA(Thr) + 3 tRNA(Trp) + 9 tRNA(Tyr) + 20 tRNA(Val) + YFL061W_peptide  (cytoplasm)

18360. r_YFR015C_peptide_translation
   2838 H2O + 1419 ATP + 1419 GTP + 47 Ala-tRNA(Ala) + 39 Arg-tRNA(Arg) + 43 Asn-tRNA(Asn) + 50 Asp-tRNA(Asp) + 7 Cys-tRNA(Cys) + 18 Gln-tRNA(Gln) + 48 Glu-tRNA(Glu) + 43 Gly-tRNA(Gly) + 21 His-tRNA(His) + 34 Ile-tRNA(Ile) + 72 Leu-tRNA(Leu) + 41 Lys-tRNA(Lys) + 14 Met-tRNA(Met) + 34 Phe-tRNA(Phe) + 29 Pro-tRNA(Pro) + 37 Ser-tRNA(Ser) + 38 Thr-tRNA(Thr) + 8 Trp-tRNA(Trp) + 31 Tyr-tRNA(Tyr) + 55 Val-tRNA(Val) -> 2838 H+ + 2838 phosphate + 1419 ADP + 1419 GDP + 47 tRNA(Ala) + 39 tRNA(Arg) + 43 tRNA(Asn) + 50 tRNA(Asp) + 7 tRNA(Cys) + 18 tRNA(Gln) + 48 tRNA(Glu) + 43 tRNA(Gly) + 21 tRNA(His) + 34 tRNA(Ile) + 72 tRNA(Leu) + 41 tRNA(Lys) + 14 tRNA(Met) + 34 tRNA(Phe) + 29 tRNA(Pro) + 37 tRNA(Ser) + 38 tRNA(Thr) + 8 tRNA(Trp) + 31 tRNA(Tyr) + 55 tRNA(Val) + YFR015C_peptide  (cytoplasm)

18361. r_YFR019W_peptide_translation
   9118 H2O + 4559 ATP + 4559 GTP + 93 Ala-tRNA(Ala) + 106 Arg-tRNA(Arg) + 184 Asn-tRNA(Asn) + 133 Asp-tRNA(Asp) + 26 Cys-tRNA(Cys) + 79 Gln-tRNA(Gln) + 130 Glu-tRNA(Glu) + 88 Gly-tRNA(Gly) + 60 His-tRNA(His) + 140 Ile-tRNA(Ile) + 190 Leu-tRNA(Leu) + 174 Lys-tRNA(Lys) + 43 Met-tRNA(Met) + 83 Phe-tRNA(Phe) + 106 Pro-tRNA(Pro) + 279 Ser-tRNA(Ser) + 165 Thr-tRNA(Thr) + 18 Trp-tRNA(Trp) + 79 Tyr-tRNA(Tyr) + 103 Val-tRNA(Val) -> 9118 H+ + 9118 phosphate + 4559 ADP + 4559 GDP + 93 tRNA(Ala) + 106 tRNA(Arg) + 184 tRNA(Asn) + 133 tRNA(Asp) + 26 tRNA(Cys) + 79 tRNA(Gln) + 130 tRNA(Glu) + 88 tRNA(Gly) + 60 tRNA(His) + 140 tRNA(Ile) + 190 tRNA(Leu) + 174 tRNA(Lys) + 43 tRNA(Met) + 83 tRNA(Phe) + 106 tRNA(Pro) + 279 tRNA(Ser) + 165 tRNA(Thr) + 18 tRNA(Trp) + 79 tRNA(Tyr) + 103 tRNA(Val) + YFR019W_peptide  (cytoplasm)

18362. r_YFR025C_peptide_translation
   1346 H2O + 673 ATP + 673 GTP + 13 Ala-tRNA(Ala) + 10 Arg-tRNA(Arg) + 21 Asn-tRNA(Asn) + 21 Asp-tRNA(Asp) + 8 Cys-tRNA(Cys) + 14 Gln-tRNA(Gln) + 24 Glu-tRNA(Glu) + 14 Gly-tRNA(Gly) + 16 His-tRNA(His) + 23 Ile-tRNA(Ile) + 30 Leu-tRNA(Leu) + 21 Lys-tRNA(Lys) + 8 Met-tRNA(Met) + 16 Phe-tRNA(Phe) + 15 Pro-tRNA(Pro) + 25 Ser-tRNA(Ser) + 11 Thr-tRNA(Thr) + 3 Trp-tRNA(Trp) + 16 Tyr-tRNA(Tyr) + 27 Val-tRNA(Val) -> 1346 H+ + 1346 phosphate + 673 ADP + 673 GDP + 13 tRNA(Ala) + 10 tRNA(Arg) + 21 tRNA(Asn) + 21 tRNA(Asp) + 8 tRNA(Cys) + 14 tRNA(Gln) + 24 tRNA(Glu) + 14 tRNA(Gly) + 16 tRNA(His) + 23 tRNA(Ile) + 30 tRNA(Leu) + 21 tRNA(Lys) + 8 tRNA(Met) + 16 tRNA(Phe) + 15 tRNA(Pro) + 25 tRNA(Ser) + 11 tRNA(Thr) + 3 tRNA(Trp) + 16 tRNA(Tyr) + 27 tRNA(Val) + YFR025C_peptide  (cytoplasm)

18363. r_YFR030W_peptide_translation
   4146 H2O + 2073 ATP + 2073 GTP + 81 Ala-tRNA(Ala) + 28 Arg-tRNA(Arg) + 52 Asn-tRNA(Asn) + 58 Asp-tRNA(Asp) + 2 Cys-tRNA(Cys) + 29 Gln-tRNA(Gln) + 77 Glu-tRNA(Glu) + 55 Gly-tRNA(Gly) + 15 His-tRNA(His) + 73 Ile-tRNA(Ile) + 102 Leu-tRNA(Leu) + 77 Lys-tRNA(Lys) + 6 Met-tRNA(Met) + 59 Phe-tRNA(Phe) + 50 Pro-tRNA(Pro) + 94 Ser-tRNA(Ser) + 49 Thr-tRNA(Thr) + 9 Trp-tRNA(Trp) + 38 Tyr-tRNA(Tyr) + 82 Val-tRNA(Val) -> 4146 H+ + 4146 phosphate + 2073 ADP + 2073 GDP + 81 tRNA(Ala) + 28 tRNA(Arg) + 52 tRNA(Asn) + 58 tRNA(Asp) + 2 tRNA(Cys) + 29 tRNA(Gln) + 77 tRNA(Glu) + 55 tRNA(Gly) + 15 tRNA(His) + 73 tRNA(Ile) + 102 tRNA(Leu) + 77 tRNA(Lys) + 6 tRNA(Met) + 59 tRNA(Phe) + 50 tRNA(Pro) + 94 tRNA(Ser) + 49 tRNA(Thr) + 9 tRNA(Trp) + 38 tRNA(Tyr) + 82 tRNA(Val) + YFR030W_peptide  (cytoplasm)